One subsystem of 1261057.4 (emmamglass/bacterialvaginosis_interactions), a genome-scale metabolic model of Gardnerella vaginalis JCP7275: 8 reactions and 8 genes.
The model file names no subsystems; reactions are grouped by the subsystem or pathway that their identifiers have in BiGG, VMH, KEGG or MetaCyc, so a group may be only a fragment of its pathway.
Gene identifiers with a prefix, such as ful:C4N20_04100, appear to be sequence matches in KEGG and can belong to other species.

reaction | equation | compartment | EC | gene rule | PMID
Mannose-1-Phosphate Guanylyltransferase | GTP + D-Mannose1-phosphate -> GDP-mannose + PPi | cytosol | 2.7.7.13 | ful:C4N20_04100 | -
D-Mannose 6-phosphate 1,6-phosphomutase | D-Mannose1-phosphate <-> D-mannose-6-phosphate | cytosol | 5.4.2.8 | hea:HL652_03140 | -
L-Fuculose-1-Phosphate Lactaldehyde-Lyase | L-Fuculose1-phosphate <-> Glycerone-phosphate + L-Lactaldehyde | cytosol | 4.1.2.17 | rpne:NCTC8284_00979 | -
D-Fructose 1-phosphate D-glyceraldehyde-3-phosphate-lyase | D-fructose-1-phosphate <-> D-Glyceraldehyde + Glycerone-phosphate | cytosol | 4.1.2.13 | gvg:HMPREF0421_20056 | -
L-Fuconate hydro-lyase | L-Fuconate -> 2-Dehydro-3-deoxy-L-fuconate + H2O | cytosol | 4.2.1.68 | gvg:HMPREF0421_20695 | -
alpha-D-Glucose aldose-ketose-isomerase | ALPHA-D-GLUCOSE <-> D-Fructose | cytosol | 5.3.1.5 | bad:BAD_0422 | -
ATP:D-fructose 6-phosphotransferase | ATP + D-Fructose <-> 6-O-phosphonato-beta-D-fructofuranose + ADP + H+ | cytosol | 2.7.1.1, 2.7.1.4 | gvg:HMPREF0421_21188 | -
L-fucose:NAD+ 1-oxidoreductase | L-Fucose + NAD <-> L-Fucono-1,5-lactone + NADH + H+ | cytosol | 1.1.1.122 | gvg:HMPREF0421_20694 | -

Genes: ful:C4N20_04100, hea:HL652_03140, rpne:NCTC8284_00979, gvg:HMPREF0421_20056, gvg:HMPREF0421_21188, gvg:HMPREF0421_20695, bad:BAD_0422, gvg:HMPREF0421_20694

Subsystem: Fructose and mannose metabolism